One subsystem of 2702.177 (emmamglass/Gardnerella_Pangenome), a genome-scale metabolic model of Gardnerella vaginalis: 4 reactions and 3 genes.
The model file names no subsystems; reactions are grouped by the subsystem or pathway that their identifiers have in BiGG, VMH, KEGG or MetaCyc, so a group may be only a fragment of its pathway.
Gene identifiers with a prefix, such as sbr:SY1_23010, appear to be sequence matches in KEGG and can belong to other species.

1. ATP:riboflavin 5'-phosphotransferase, EC 2.7.1.26
   Riboflavin + ATP ⇌ ADP + FMN  (cytosol)
   Genes: sbr:SY1_23010 or gva:HMPREF0424_0288

2. ATP:FMN adenylyltransferase, EC 2.7.7.2
   ATP + FMN → FAD + PPi  (cytosol)
   Genes: sbr:SY1_23010 or gva:HMPREF0424_0288

3. 5-amino-6-(5-phosphoribitylamino)uracil phosphatase, EC 3.1.3.-, 3.1.3.104
   5-Amino-6--5-phosphoribitylaminouracil + H2O → 4--1-D-Ribitylamino-5-aminouracil + Phosphate  (cytosol)
   Genes: lbw:C3V36_08805

4. FAD nucleotidohydrolase, EC 3.6.1.18, 3.6.1.9
   FAD + H2O → FMN + AMP + 2 H+  (cytosol)

Genes: sbr:SY1_23010, gva:HMPREF0424_0288, lbw:C3V36_08805

Subsystem: Riboflavin metabolism